Phenylalanine metabolism in Lactobacillus sp. HMSC073D04
Subsystem of Lactobacillus sp. HMSC073D04 (Tjmoutinho/Lactobacillus), a genome-scale metabolic model of Lactobacillus sp. HMSC073D04. It holds 3 reactions and 6 genes.
The model file names no subsystems; reactions are grouped by the subsystem or pathway that their identifiers have in BiGG, VMH, KEGG or MetaCyc, so a group may be only a fragment of its pathway.

reaction | equation | compartment | EC | gene rule | PMID
2-phenylacetamide amidohydrolase | H2O + H+ + 2-Phenylacetamide <=> NH3 + PACT | cytosol | 3.5.1.4 | 1739528_._3_._peg_._258 | -
acetaldehyde:NAD+ oxidoreductase (CoA-acetylating) | NAD + CoA + Acetaldehyde <=> NADH + Acetyl-CoA + H+ | cytosol | 1.2.1.10 | 1739528_._3_._peg_._2945 | -
L-Phenylalanine:2-oxoglutarate aminotransferase | 2-Oxoglutarate + L-Phenylalanine <=> L-Glutamate + Phenylpyruvate | cytosol | 2.6.1.1, 2.6.1.5, 2.6.1.57 | (1739528_._3_._peg_._2798 or 1739528_._3_._peg_._637) or (1739528_._3_._peg_._2658 or 1739528_._3_._peg_._2669) | -